AGORA2 Staphylococcus aureus A5937: Glutathione metabolism
Organism: Staphylococcus aureus A5937
6 reactions and 4 genes.

reaction | equation | compartment | EC | gene rule | PMID
(5-Glutamyl)-peptide:amino-acid 5-glutamyltransferase | L-3-Cyanoalanine + L-glutamate + H+ <-> gamma-Glutamyl-beta-cyanoalanine + H2O | cytosol | 2.3.2.2 | SAFG_RS18620 | -
(5-Glutamyl)-peptide:amino-acid 5-glutamyltransferase | L-3-Cyanoalanine + L-glutamate + 2 H+ -> gamma-Glutamyl-3-aminopropiononitrile + CO2 + H2O | cytosol | 2.3.2.2 | SAFG_RS18620 | -
Alanyl Aminopeptidase (Cys-Gly) | L-cysteinylglycine + H2O -> L-cysteine + Glycine | cytosol | 3.4.11.1, 3.4.11.2, 3.4.11.23, 3.4.13.-, 3.4.13.18 | SAFG_RS06585 or SAFG_RS17345 or SAFG_RS07605 | -
Gamma-Glutamylcysteine Synthetase | ATP + L-cysteine + L-glutamate -> ADP + gamma-L-Glutamyl-L-cysteine + H+ + phosphate | cytosol | 6.3.2.2 | - | -
Glutathione Synthetase | ATP + gamma-L-Glutamyl-L-cysteine + Glycine -> ADP + Reduced glutathione + H+ + phosphate | cytosol | 6.3.2.3 | - | -
Gamma-glutamyltransferase | L-cysteinylglycine + L-glutamate -> Reduced glutathione + H2O | cytosol | 2.3.2.2 | SAFG_RS18620 | -

Genes: SAFG_RS18620, SAFG_RS06585, SAFG_RS17345, SAFG_RS07605